Path2Models BMID000000142194: Purine metabolism
Organism: Methylophaga sp. (strain JAM1)
72 reactions and 54 genes.
The model assigns no subsystems; reactions are grouped by the KEGG pathway of their KEGG reaction, so a group may be only a fragment of its pathway. Arrows are two-way because the pipeline did not curate directions.

1. ATP:pyruvate 2-O-phosphotransferase (MNXR4545_i), EC 2.7.1.40
   pyruvate + ATP <-> H(+) + ADP + phosphoenolpyruvate  (intracellular)
   Genes: Q7A_565 or Q7A_2564 or Q7A_1390

2. GTP:pyruvate 2-O-phosphotransferase (MNXR59149_i), EC 2.7.1.40
   H(+) + pyruvate + GTP <-> H(+) + GDP(2-) + phosphoenolpyruvate  (intracellular)
   Genes: Q7A_565 or Q7A_2564

3. 2'-Deoxyguanosine 5'-diphosphate:oxidized-thioredoxin 2'-oxidoreductase (MNXR55888_i), EC 1.17.4.1
   thioredoxin + GDP(2-) <-> thioredoxin disulfide + H2O + dGDP  (intracellular)
   Genes: Q7A_1863 or Q7A_1864

4. ATP:dGMP phosphotransferase (MNXR55214_i), EC 2.7.4.12, 2.7.4.8
   dGDP + ADP <-> ATP + dGMP(2-)  (intracellular)
   Genes: Q7A_3039

5. 2'-Deoxyguanosine 5'-monophosphate phosphohydrolase (MNXR3881_i), EC 3.1.3.2, 3.1.3.31, 3.1.3.5, 3.1.3.6, 3.6.1.11
   H2O + dGMP(2-) <-> 2'-deoxyguanosine + phosphate  (intracellular)
   Genes: Q7A_2029 or Q7A_904

6. ATP:deoxyguanosine 5'-phosphotransferase (MNXR1527_i), EC 2.7.1.113, 2.7.1.74
   H(+) + dGMP(2-) + ADP <-> ATP + 2'-deoxyguanosine  (intracellular)
   Genes: Q7A_2029 or Q7A_904

7. 2'-Deoxyguanosine 5'-triphosphate diphosphohydrolase (MNXR3894_i), EC 3.5.4.25, 3.6.1.-, 3.6.1.19, 3.6.1.23, 3.6.1.55, 3.6.1.56
   H2O + dGTP(3-) <-> H(+) + diphosphate(3-) + dGMP(2-)  (intracellular)
   Genes: Q7A_3059

8. 5-phosphoribosylamine:diphosphate phospho-alpha-D-ribosyltransferase (glutamate-amidating) (MNXR55597_i), EC 2.4.2.14
   H2O + L-glutamine zwitterion + 5-phosphoribosyl diphosphate <-> diphosphate(3-) + 5-phosphonato-D-ribosylaminium(1-) + L-glutamate  (intracellular)
   Genes: Q7A_2020

9. Xanthosine-5'-phosphate:L-glutamine amido-ligase (AMP-forming) (MNXR32727_i), EC 6.3.4.1, 6.3.5.2
   H2O + 5'-xanthylate(2-) + ATP + L-glutamine zwitterion <-> 2 H(+) + diphosphate(3-) + GMP(3-) + AMP + L-glutamate  (intracellular)
   Genes: Q7A_779

10. 5'-Phosphoribosylformylglycinamide:L-glutamine amido-ligase (ADP-forming) (MNXR55855_i), EC 6.3.5.3
   H2O + ATP + L-glutamine zwitterion + N(2)-formyl-N(1)-(5-phospho-D-ribosyl)glycinamide(2-) <-> H(+) + 2-(Formamido)-N1-(5-prime-phosphoribosyl)acetamidine + ADP + L-glutamate + phosphate  (intracellular)
   Genes: Q7A_1615

11. 2-(Formamido)-N1-(5-phosphoribosyl)acetamidine cyclo-ligase (ADP-forming) (MNXR55853_i), EC 6.3.3.1
   H(+) + ATP + 2-(Formamido)-N1-(5-prime-phosphoribosyl)acetamidine <-> H(+) + 5-amino-1-(5-phosphonato-D-ribosyl)imidazol-3-ium + ADP + phosphate  (intracellular)
   Genes: Q7A_2063

12. 5-amino-1-(5-phospho-D-ribosyl)imidazole:carbon-dioxide ligase (ADP-forming) (MNXR590_i), EC 6.3.4.18
   2 H(+) + 5-carboxylatoamino-1-(5-O-phosphonato-D-ribosyl)imidazole(3-) + ADP + phosphate <-> ATP + 5-amino-1-(5-phosphonato-D-ribosyl)imidazol-3-ium + bicarbonate  (intracellular)
   Genes: Q7A_243

13. Xanthosine-5'-phosphate:ammonia ligase (AMP-forming) (MNXR2788_i), EC 6.3.4.1, 6.3.5.2
   2 H(+) + diphosphate(3-) + GMP(3-) + AMP <-> NH4(+) + 5'-xanthylate(2-) + ATP  (intracellular)
   Genes: Q7A_779

14. IMP:NAD+ oxidoreductase (MNXR3100_i), EC 1.1.1.205
   H(+) + NADH(2-) + 5'-xanthylate(2-) <-> IMP(2-) + H2O + NAD(+)  (intracellular)
   Genes: Q7A_780

15. IMP:L-aspartate ligase (GDP-forming) (MNXR54990_i), EC 6.3.4.4
   H(+) + IMP(2-) + L-aspartate(1-) + GTP <-> 2 H(+) + GDP(2-) + N(6)-(1,2-dicarboxylatoethyl)-AMP(4-) + phosphate  (intracellular)
   Genes: Q7A_2280

16. N6-(1,2-dicarboxyethyl)AMP AMP-lyase (fumarate-forming) (MNXR514_i), EC 4.3.2.2
   AMP + fumarate(2-) <-> N(6)-(1,2-dicarboxylatoethyl)-AMP(4-)  (intracellular)
   Genes: Q7A_2076

17. ATP:GMP phosphotransferase (MNXR55568_i), EC 2.7.4.8
   H(+) + GMP(3-) + ATP <-> GDP(2-) + ADP  (intracellular)
   Genes: Q7A_3039

18. polyribonucleotide:phosphate guanylyltransferase (MNXR59154_i), EC 2.7.7.8
   A 3'-phosphopolynucleotide + phosphate <-> GDP(2-) + A 3'-phosphopolynucleotide  (intracellular)
   Genes: Q7A_1301

19. polyribonucleotide:phosphate adenylyltransferase (MNXR59152_i), EC 2.7.7.8
   A 3'-phosphopolynucleotide + phosphate <-> A 3'-phosphopolynucleotide + ADP  (intracellular)
   Genes: Q7A_1301

20. ATP:polynucleotide adenylyltransferase (MNXR59150_i), EC 2.7.7.19, 2.7.7.48, 2.7.7.6
   ATP + A 3'-phosphopolynucleotide <-> diphosphate(3-) + A 3'-phosphopolynucleotide  (intracellular)
   Genes: Q7A_2298 or Q7A_2328 or Q7A_2329 or Q7A_3038

21. GTP:RNA guanylyltransferase (DNA-directed) (MNXR59156_i), EC 2.7.7.48, 2.7.7.6
   A 3'-phosphopolynucleotide + GTP <-> diphosphate(3-) + A 3'-phosphopolynucleotide  (intracellular)
   Genes: Q7A_2298 or Q7A_2328 or Q7A_2329 or Q7A_3038

22. ATP diphosphate-lyase (cyclizing; 3',5'-cyclic-AMP-forming) (MNXR485_i), EC 4.6.1.1
   ATP <-> diphosphate(3-) + 3',5'-cyclic AMP(1-)  (intracellular)
   Genes: Q7A_133

23. Deoxyadenosine 5'-triphosphate:DNA deoxynucleotidyltransferase (DNA-directed) (MNXR14582_i), EC 2.7.7.7
   diphosphate(3-) + DNA <-> dATP + DNA  (intracellular)
   Genes: Q7A_1254 or Q7A_1277 or Q7A_1516 or Q7A_157 or Q7A_2008 or Q7A_2223 or Q7A_2480 or Q7A_551 or Q7A_657 or Q7A_946

24. 2'-Deoxyadenosine 5'-triphosphate:oxydized-thioredoxin 2'-oxidoreductase (MNXR4645_i), EC 1.17.4.2
   thioredoxin + ATP <-> thioredoxin disulfide + H2O + dATP  (intracellular)
   Genes: Q7A_465

25. ATP:dADP phosphotransferase (MNXR55765_i), EC 2.7.4.6
   ATP + dADP <-> dATP + ADP  (intracellular)
   Genes: Q7A_2564 or Q7A_565

26. dATP:pyruvate 2-O-phosphotransferase (MNXR59224_i), EC 2.7.1.40
   pyruvate + dATP <-> H(+) + dADP + phosphoenolpyruvate  (intracellular)
   Genes: Q7A_565 or Q7A_2564

27. 2'-Deoxyadenosine 5'-diphosphate:oxidized-thioredoxin 2'-oxidoreductase (MNXR55886_i), EC 1.17.4.1
   thioredoxin + ADP <-> thioredoxin disulfide + H2O + dADP  (intracellular)
   Genes: Q7A_1863 or Q7A_1864

28. ATP:dAMP phosphotransferase (MNXR55198_i), EC 2.7.4.11, 2.7.4.3
   dADP + ADP <-> ATP + dAMP  (intracellular)
   Genes: Q7A_2985

29. 2'-Deoxyadenosine 5'-monophosphate phosphohydrolase (MNXR3879_i), EC 3.1.3.5
   H2O + dAMP <-> 2'-deoxyadenosine + phosphate  (intracellular)
   Genes: Q7A_2029 or Q7A_904

30. ATP:deoxyadenosine 5'-phosphotransferase (MNXR1405_i), EC 2.7.1.74, 2.7.1.76
   H(+) + dAMP + ADP <-> ATP + 2'-deoxyadenosine  (intracellular)
   Genes: Q7A_2029 or Q7A_904

31. 2'-Deoxyguanosine 5'-triphosphate:oxydized-thioredoxin 2'-oxidoreductase (MNXR4647_i), EC 1.17.4.2
   thioredoxin + GTP <-> thioredoxin disulfide + H2O + dGTP(3-)  (intracellular)
   Genes: Q7A_465

32. ATP:dGDP phosphotransferase (MNXR55762_i), EC 2.7.4.6
   H(+) + ATP + dGDP <-> dGTP(3-) + ADP  (intracellular)
   Genes: Q7A_2564 or Q7A_565

33. Deoxyguanosine 5'-triphosphate:DNA deoxynucleotidyltransferase (DNA-directed) (MNXR14583_i), EC 2.7.7.7
   diphosphate(3-) + DNA <-> dGTP(3-) + DNA  (intracellular)
   Genes: Q7A_1254 or Q7A_1277 or Q7A_1516 or Q7A_157 or Q7A_2008 or Q7A_2223 or Q7A_2480 or Q7A_551 or Q7A_657 or Q7A_946

34. dGTP:pyruvate 2-O-phosphotransferase (MNXR59293_i), EC 2.7.1.40
   pyruvate + dGTP(3-) <-> H(+) + dGDP + phosphoenolpyruvate  (intracellular)
   Genes: Q7A_565 or Q7A_2564

35. AMP:diphosphate phospho-D-ribosyltransferase (MNXR54984_i), EC 2.4.2.7, 2.4.2.8
   adenine + 5-phosphoribosyl diphosphate <-> diphosphate(3-) + AMP  (intracellular)
   Genes: Q7A_2100

36. IMP:diphosphate phospho-D-ribosyltransferase (MNXR55640_i), EC 2.4.2.8
   hypoxanthine + 5-phosphoribosyl diphosphate <-> diphosphate(3-) + IMP(2-)  (intracellular)
   Genes: Q7A_1239

37. Inosine 5'-monophosphate phosphohydrolase (MNXR3873_i), EC 3.1.3.1, 3.1.3.31, 3.1.3.5
   inosine + phosphate <-> IMP(2-) + H2O  (intracellular)
   Genes: Q7A_2029 or Q7A_904

38. Inosine 5'-triphosphate pyrophosphohydrolase (MNXR3904_i), EC 3.6.1.-, 3.6.1.19, 3.6.1.8
   H2O + ITP(3-) <-> H(+) + diphosphate(3-) + IMP(2-)  (intracellular)
   Genes: Q7A_1889 or Q7A_3059

39. IMP 1,2-hydrolase (decyclizing) (MNXR3099_i), EC 2.1.2.3, 3.5.4.10
   IMP(2-) + H2O <-> 5-formamido-1-(5-phospho-D-ribosyl)imidazole-4-carboxamide(2-)  (intracellular)
   Genes: Q7A_132

40. 10-Formyltetrahydrofolate:5'-phosphoribosyl-5-amino-4-imidazolecarboxamide formyltransferase (MNXR588_i), EC 2.1.2.3
   10-formyltetrahydrofolate(2-) + 5-amino-1-(5-phospho-D-ribosyl)imidazole-4-carboxamide(2-) <-> 5-formamido-1-(5-phospho-D-ribosyl)imidazole-4-carboxamide(2-) + (6S)-5,6,7,8-tetrahydrofolate  (intracellular)
   Genes: Q7A_132 or Q7A_2064 or Q7A_2347

41. 5-formaminoimidazole-4-carboxamide-1-beta-D-ribofuranosyl 5'-monophosphate synthetase (MNXR589_i), EC 6.3.4.-
   ATP + 5-amino-1-(5-phospho-D-ribosyl)imidazole-4-carboxamide(2-) + formate <-> 5-formamido-1-(5-phospho-D-ribosyl)imidazole-4-carboxamide(2-) + ADP + phosphate  (intracellular)
   Genes: Q7A_132

42. 10-Formyltetrahydrofolate:5'-phosphoribosylglycinamide formyltransferase (MNXR2551_i), EC 2.1.2.2
   H(+) + N(2)-formyl-N(1)-(5-phospho-D-ribosyl)glycinamide(2-) + (6S)-5,6,7,8-tetrahydrofolate <-> 10-formyltetrahydrofolate(2-) + N(1)-(5-phospho-D-ribosyl)glycinamide(1-)  (intracellular)
   Genes: Q7A_2064 or Q7A_132 or Q7A_2347

43. 5-Phospho-D-ribosylamine:glycine ligase (ADP-forming) (MNXR4421_i), EC 6.3.4.13
   H(+) + N(1)-(5-phospho-D-ribosyl)glycinamide(1-) + ADP + phosphate <-> glycine + ATP + 5-phosphonato-D-ribosylaminium(1-)  (intracellular)
   Genes: Q7A_495

44. 5'-Inosinate phosphoribohydrolase (MNXR56494_i), EC 3.2.2.12
   hypoxanthine + D-ribose 5-phosphate <-> IMP(2-) + H2O  (intracellular)
   Genes: Q7A_1239

45. XMP:pyrophosphate phosphoribosyltransferase (MNXR56050_i), EC 2.4.2.22, 2.4.2.8
   9H-xanthine + 5-phosphoribosyl diphosphate <-> diphosphate(3-) + 5'-xanthylate(2-)  (intracellular)
   Genes: Q7A_1239

46. GMP:diphosphate 5-phospho-alpha-D-ribosyltransferase (MNXR55611_i), EC 2.4.2.22, 2.4.2.7, 2.4.2.8
   guanine + 5-phosphoribosyl diphosphate <-> diphosphate(3-) + GMP(3-)  (intracellular)
   Genes: Q7A_1239 or Q7A_2100

47. Guanosine 5'-monophosphate phosphohydrolase (MNXR3882_i), EC 3.1.3.1, 3.1.3.2, 3.1.3.25, 3.1.3.31, 3.1.3.5, 3.1.3.6, 3.6.1.11
   guanosine + phosphate <-> GMP(3-) + H2O  (intracellular)
   Genes: Q7A_2029 or Q7A_904

48. GTP diphosphohydrolase (diphosphate-forming) (MNXR3897_i), EC 3.5.4.25, 3.6.1.19, 3.6.1.55, 3.6.1.8, 3.6.1.9
   H2O + GTP <-> H(+) + diphosphate(3-) + GMP(3-)  (intracellular)
   Genes: Q7A_1889 or Q7A_3059

49. ATP:sulfate adenylyltransferase (MNXR4764_i), EC 2.7.7.4
   H(+) + ATP + sulfate <-> diphosphate(3-) + adenosine 5'-phosphosulfate  (intracellular)
   Genes: Q7A_967 or Q7A_968

50. ATP:adenylylsulfate 3'-phosphotransferase (MNXR513_i), EC 2.7.1.25
   H(+) + 3'-phosphoadenosine-5'-phosphosulfate + ADP <-> adenosine 5'-phosphosulfate + ATP  (intracellular)
   Genes: Q7A_1113

51. XTP pyrophosphohydrolase (MNXR3896_i), EC 3.6.1.-, 3.6.1.19
   H(+) + diphosphate(3-) + 5'-xanthylate(2-) <-> XTP(3-) + H2O  (intracellular)
   Genes: Q7A_3059

52. ATP diphosphohydrolase (diphosphate-forming) (MNXR3901_i), EC 3.6.1.8, 6.5.1.1, 6.5.1.3
   H2O + ATP <-> H(+) + diphosphate(3-) + AMP  (intracellular)
   Genes: Q7A_1889

53. 2'-Deoxyinosine-5'-triphosphate pyrophosphohydrolase (MNXR55792_i), EC 3.6.1.-, 3.6.1.19
   dITP + H2O <-> H(+) + diphosphate(3-) + dIMP  (intracellular)
   Genes: Q7A_3059

54. GTP diphosphate-lyase (cyclizing; 3',5'-cyclic-GMP-forming) (MNXR2843_i), EC 4.6.1.1, 4.6.1.2
   diphosphate(3-) + 3',5'-cyclic GMP(1-) <-> GTP  (intracellular)
   Genes: Q7A_133

55. 1-(5'-Phosphoribosyl)-5-amino-4-imidazolecarboxamide:pyrophosphate phosphoribosyltransferase (MNXR54985_i), EC 2.4.2.7
   5-phosphoribosyl diphosphate + 5-amino-4-imidazolecarboxyamide <-> diphosphate(3-) + 5-amino-1-(5-phospho-D-ribosyl)imidazole-4-carboxamide(2-)  (intracellular)
   Genes: Q7A_2100

56. 1-(5'-Phosphoribosyl)-5-amino-4-(N-succinocarboxamide)-imidazole AMP-lyase (MNXR515_i), EC 4.3.2.2
   (2S)-2-[5-amino-1-(5-O-phosphonato-beta-D-ribosyl)imidazole-4-carboxamido]succinate <-> 5-amino-1-(5-phospho-D-ribosyl)imidazole-4-carboxamide(2-) + fumarate(2-)  (intracellular)
   Genes: Q7A_2076

57. Xanthosine 5'-phosphate phosphohydrolase (MNXR3872_i), EC 3.1.3.5
   H2O + 5'-xanthylate(2-) <-> xanthosine + phosphate  (intracellular)
   Genes: Q7A_2029 or Q7A_904

58. ATP:GDP phosphotransferase (MNXR55757_i), EC 2.7.4.6, 2.7.4.8
   H(+) + GTP + ADP <-> ATP + GDP(2-)  (intracellular)
   Genes: Q7A_2564 or Q7A_565

59. ATP:D-ribose-5-phosphate diphosphotransferase (MNXR55861_i), EC 2.7.6.1
   H(+) + AMP + 5-phosphoribosyl diphosphate <-> ATP + D-ribose 5-phosphate  (intracellular)
   Genes: Q7A_505

60. D-Ribose 1,5-phosphomutase (MNXR55844_i), EC 5.4.2.2, 5.4.2.7
   alpha-D-ribose 1-phosphate(2-) <-> D-ribose 5-phosphate  (intracellular)
   Genes: Q7A_2032 or Q7A_2418

61. ADP-ribose ribophosphohydrolase (MNXR54983_i), EC 3.6.1.-, 3.6.1.13, 3.6.1.21, 3.6.1.53
   H2O + ADP-D-ribose <-> 2 H(+) + AMP + D-ribose 5-phosphate  (intracellular)
   Genes: Q7A_2066

62. 1-(5-Phosphoribosyl)-5-amino-4-carboxyimidazole:L-aspartate ligase (ADP-forming) (MNXR4425_i), EC 6.3.2.6
   H(+) + (2S)-2-[5-amino-1-(5-O-phosphonato-beta-D-ribosyl)imidazole-4-carboxamido]succinate + ADP + phosphate <-> ATP + L-aspartate(1-) + 5-amino-1-(5-phosphonato-D-ribosyl)imidazole-4-carboxylate  (intracellular)
   Genes: Q7A_1594

63. 5-carboxyamino-1-(5-phospho-D-ribosyl)imidazole carboxymutase (MNXR591_i), EC 5.4.99.18
   5-amino-1-(5-phosphonato-D-ribosyl)imidazole-4-carboxylate <-> 5-carboxylatoamino-1-(5-O-phosphonato-D-ribosyl)imidazole(3-)  (intracellular)
   Genes: Q7A_242

64. ATP:ADP phosphatransferase (MNXR883_i), EC 2.4.2.12, 2.7.4.6, 3.6.4.10
   ATP + ADP <-> ATP + ADP  (intracellular)
   Genes: Q7A_2564 or Q7A_565

65. ATP:AMP phosphotransferase (MNXR479_i), EC 2.7.4.3
   AMP + ATP <-> 2 ADP  (intracellular)
   Genes: Q7A_2985

66. ATP:adenosine 5'-phosphotransferase (MNXR486_i), EC 2.7.1.20, 2.7.1.74
   H(+) + AMP + ADP <-> adenosine + ATP  (intracellular)
   Genes: Q7A_981 or Q7A_2029 or Q7A_904

67. Adenosine 5'-monophosphate phosphohydrolase (MNXR3880_i), EC 3.1.3.1, 3.1.3.2, 3.1.3.31, 3.1.3.5, 3.1.3.6, 3.6.1.11, 3.6.1.5, 3.6.1.9
   adenosine + phosphate <-> AMP + H2O  (intracellular)
   Genes: Q7A_2029 or Q7A_904 or Q7A_981

68. ATP:IDP phosphotransferase (MNXR55766_i), EC 2.7.4.6
   H(+) + ATP + IDP <-> ITP(3-) + ADP  (intracellular)
   Genes: Q7A_2564

69. guanosine 3'-diphosphate 5'-triphosphate 5'-phosphohydrolase (MNXR55609_i), EC 3.6.1.11, 3.6.1.40
   2 H(+) + guanosine 3',5'-bis(diphosphate) + phosphate <-> H(+) + guanosine 3'-diphosphate 5'-triphosphate + H2O  (intracellular)
   Genes: Q7A_115

70. P1,P4-bis(5'-adenosyl)-tetraphosphate nucleotidebisphosphohydrolase (MNXR734_i), EC 3.6.1.41
   2 H(+) + 2 ADP <-> P(1),P(4)-bis(5'-adenosyl) tetraphosphate(4-) + H2O  (intracellular)
   Genes: Q7A_976

71. ATP phosphohydrolase (MNXR892_i), EC 3.6.3.6
   H2O + ATP <-> H(+) + ADP + phosphate  (intracellular)
   Genes: Q7A_1889

72. ATP:dIDP phosphotransferase (MNXR55758_i), EC 2.7.4.6
   dIDP + ATP <-> dITP + ADP  (intracellular)
   Genes: Q7A_2564

Genes: Q7A_565, Q7A_2564, Q7A_1390, Q7A_505, Q7A_2032, Q7A_2418, Q7A_1863, Q7A_1864, Q7A_2020, Q7A_495, Q7A_2064, Q7A_132, Q7A_2347, Q7A_2063, Q7A_2076, Q7A_1594, Q7A_1301, Q7A_133, Q7A_2298, Q7A_2328, Q7A_2329, Q7A_3038, Q7A_465, Q7A_1254, Q7A_1277, Q7A_1516, Q7A_157, Q7A_2008, Q7A_2223, Q7A_2480, Q7A_551, Q7A_657, Q7A_946, Q7A_2985, Q7A_2280, Q7A_2029, Q7A_904, Q7A_981, Q7A_2100, Q7A_780, Q7A_779, Q7A_1239, Q7A_3039, Q7A_115, Q7A_976, Q7A_967, Q7A_968, Q7A_1113, Q7A_1615, Q7A_1889, Q7A_3059, Q7A_2066, Q7A_243, Q7A_242